Staphylococcus aureus subsp. aureus str. Newman SEED model (ModelSEED/ProjectNotebooks): Reactions with no subsystem (part 3 of 5)
Organism: Staphylococcus aureus subsp. aureus str. Newman
559 reactions and 344 genes.

276. Protein synthesis (B. subtilis) (rxn05296)
   0.4928 L-Glutamate + 0.7723 Glycine + 0.5051 L-Alanine + 0.6114 L-Lysine + 0.2801 L-Aspartate + 0.3653 L-Arginine + 0.4928 L-Glutamine + 0.4091 L-Serine + 0.2145 L-Methionine + 0.1028 L-Tryptophan + 0.3329 L-Phenylalanine + 0.2097 L-Tyrosine + 0.1073 L-Cysteine + 0.6555 L-Leucine + 0.1546 L-Histidine + 0.3041 L-Proline + 0.2801 L-Asparagine + 0.5807 L-Valine + 0.3526 L-Threonine + 0.5107 L-Isoleucine <-> Protein  (cytosol)
   Genes: (peg.481 and peg.2072 and peg.2073 and peg.2074 and peg.2075 and peg.1786 and peg.1787 and peg.2072 and peg.2073 and peg.2074 and peg.2072 and peg.2073 and peg.2074 and peg.2075 and peg.2076 and peg.2077 and peg.2078 and peg.2079 and peg.2080 and peg.2081 and peg.2082 and peg.2083 and peg.2084 and peg.2085 and peg.2086 and peg.2087 and peg.2088 and peg.2089 and peg.2072 and peg.2073 and peg.2074 and peg.2075 and peg.2076 and peg.2077 and peg.2078 and peg.2079 and peg.492 and peg.494 and peg.360 and peg.362 and peg.2072 and peg.2073 and peg.2074 and peg.2075 and peg.2076 and peg.2077 and peg.2072 and peg.2073 and peg.2074 and peg.2075 and peg.2076 and peg.2077 and peg.2078 and peg.2079 and peg.2080 and peg.2081 and peg.2082 and peg.2083 and peg.2084 and peg.2085 and peg.2086 and peg.2087 and peg.2088 and peg.2072 and peg.2073 and peg.2074 and peg.2075 and peg.2076 and peg.2077 and peg.2078 and peg.2079 and peg.2080 and peg.2081 and peg.2082 and peg.2083 and peg.2084 and peg.2085 and peg.2086 and peg.2087 and peg.1968 and peg.1322 and peg.1786 and peg.1527 and peg.844 and peg.1021 and peg.1022 and peg.1500 and peg.1502 and peg.508 and peg.509 and peg.2072 and peg.2073 and peg.2074 and peg.2075 and peg.2076 and peg.2077 and peg.2078 and peg.2079 and peg.2080 and peg.2081 and peg.2082 and peg.2083 and peg.1602 and peg.1131 and peg.1434 and peg.502 and peg.503 and peg.504 and peg.2064 and peg.2066 and peg.1021 and peg.1573 and peg.473 and peg.2072 and peg.2058 and peg.2059 and peg.1485 and peg.1091 and peg.2520 and peg.2072 and peg.2073 and peg.2074 and peg.2075 and peg.2076 and peg.2077 and peg.2078 and peg.2079 and peg.2080 and peg.2081 and peg.2082 and peg.2083 and peg.2084 and peg.2085 and peg.2086 and peg.2058 and peg.502 and peg.503 and peg.1099 and peg.1523 and peg.1524 and peg.1523 and peg.961 and peg.9 and peg.2064 and peg.2066 and peg.2067 and peg.2072 and peg.2073 and peg.2074 and peg.2075 and peg.2076 and peg.2077 and peg.2078 and peg.2079 and peg.2080 and peg.2081 and peg.2082 and peg.2083 and peg.2084 and peg.2085 and peg.2086 and peg.2087 and peg.2088 and peg.2089 and peg.2090 and peg.1138 and peg.360 and peg.2072 and peg.2073 and peg.2074 and peg.2075 and peg.2076 and peg.2077 and peg.2078 and peg.2079 and peg.2080 and peg.2081 and peg.2082 and peg.2072 and peg.2073 and peg.2074 and peg.2075 and peg.2076 and peg.2077 and peg.2078 and peg.2079 and peg.2080 and peg.2081 and peg.1070 and peg.508 and peg.454 and peg.2072 and peg.2073 and peg.2074 and peg.2075 and peg.2076 and peg.2077 and peg.2078 and peg.2079 and peg.2080 and peg.2081 and peg.2082 and peg.2083 and peg.2084 and peg.2085 and peg.2072 and peg.2073 and peg.2074 and peg.2075 and peg.2076 and peg.2072 and peg.2073 and peg.2074 and peg.2075 and peg.2076 and peg.2077 and peg.2078 and peg.2079 and peg.2080 and peg.2072 and peg.2073 and peg.1474 and peg.1485 and peg.1486 and peg.492 and peg.1509 and peg.502 and peg.2072 and peg.2073 and peg.2074 and peg.2075 and peg.2076 and peg.2077 and peg.2078 and peg.1148 and peg.2072 and peg.2073 and peg.2074 and peg.2075 and peg.2076 and peg.2077 and peg.2078 and peg.2079 and peg.2080 and peg.2081 and peg.2082 and peg.2083 and peg.2084 and peg.2085 and peg.2086 and peg.2087 and peg.2088 and peg.2089 and peg.2090 and peg.2091 and peg.2072 and peg.2073 and peg.2074 and peg.2075 and peg.2076 and peg.2077 and peg.2078 and peg.2079 and peg.2080 and peg.2081 and peg.2082 and peg.2083 and peg.2084 and peg.1444 and peg.1564 and peg.14 and peg.2072 and peg.2073 and peg.2074 and peg.2075 and peg.2076 and peg.2077 and peg.2078 and peg.2079 and peg.2080 and peg.2081 and peg.2082 and peg.2083 and peg.2084 and peg.2085 and peg.2086 and peg.2087 and peg.2088 and peg.2089 and peg.2090 and peg.2091 and peg.2092 and peg.1116 and peg.573 and peg.2064 and peg.2066 and peg.2067 and peg.2068 and peg.1211 and peg.1113 and peg.2064 and peg.1500 and peg.1786 and peg.1787 and peg.1788) or (peg.481 and peg.2072 and peg.2073 and peg.2074 and peg.2075 and peg.1786 and peg.1787 and peg.2072 and peg.2073 and peg.2074 and peg.2072 and peg.2073 and peg.2074 and peg.2075 and peg.2076 and peg.2077 and peg.2078 and peg.2079 and peg.2080 and peg.2081 and peg.2082 and peg.2083 and peg.2084 and peg.2085 and peg.2086 and peg.2087 and peg.2088 and peg.2089 and peg.2072 and peg.2073 and peg.2074 and peg.2075 and peg.2076 and peg.2077 and peg.2078 and peg.2079 and peg.492 and peg.494 and peg.360 and peg.362 and peg.2072 and peg.2073 and peg.2074 and peg.2075 and peg.2076 and peg.2077 and peg.2072 and peg.2073 and peg.2074 and peg.2075 and peg.2076 and peg.2077 and peg.2078 and peg.2079 and peg.2080 and peg.2081 and peg.2082 and peg.2083 and peg.2084 and peg.2085 and peg.2086 and peg.2087 and peg.2088 and peg.2072 and peg.2073 and peg.2074 and peg.2075 and peg.2076 and peg.2077 and peg.2078 and peg.2079 and peg.2080 and peg.2081 and peg.2082 and peg.2083 and peg.2084 and peg.2085 and peg.2086 and peg.2087 and peg.1968 and peg.1322 and peg.1786 and peg.1527 and peg.844 and peg.1021 and peg.1022 and peg.1500 and peg.1502 and peg.508 and peg.509 and peg.2072 and peg.2073 and peg.2074 and peg.2075 and peg.2076 and peg.2077 and peg.2078 and peg.2079 and peg.2080 and peg.2081 and peg.2082 and peg.2083 and peg.1602 and peg.1131 and peg.1434 and peg.502 and peg.503 and peg.504 and peg.2064 and peg.2066 and peg.1021 and peg.1573 and peg.473 and peg.2072 and peg.2058 and peg.2059 and peg.1485 and peg.1091 and peg.2520 and peg.2072 and peg.2073 and peg.2074 and peg.2075 and peg.2076 and peg.2077 and peg.2078 and peg.2079 and peg.2080 and peg.2081 and peg.2082 and peg.2083 and peg.2084 and peg.2085 and peg.2086 and peg.2058 and peg.502 and peg.503 and peg.1099 and peg.1523 and peg.1524 and peg.1523 and peg.961 and peg.9 and peg.2064 and peg.2066 and peg.2067 and peg.2072 and peg.2073 and peg.2074 and peg.2075 and peg.2076 and peg.2077 and peg.2078 and peg.2079 and peg.2080 and peg.2081 and peg.2082 and peg.2083 and peg.2084 and peg.2085 and peg.2086 and peg.2087 and peg.2088 and peg.2089 and peg.2090 and peg.1138 and peg.360 and peg.2072 and peg.2073 and peg.2074 and peg.2075 and peg.2076 and peg.2077 and peg.2078 and peg.2079 and peg.2080 and peg.2081 and peg.2082 and peg.2072 and peg.2073 and peg.2074 and peg.2075 and peg.2076 and peg.2077 and peg.2078 and peg.2079 and peg.2080 and peg.2081 and peg.1070 and peg.508 and peg.454 and peg.2072 and peg.2073 and peg.2074 and peg.2075 and peg.2076 and peg.2077 and peg.2078 and peg.2079 and peg.2080 and peg.2081 and peg.2082 and peg.2083 and peg.2084 and peg.2085 and peg.2072 and peg.2073 and peg.2074 and peg.2075 and peg.2076 and peg.2072 and peg.2073 and peg.2074 and peg.2075 and peg.2076 and peg.2077 and peg.2078 and peg.2079 and peg.2080 and peg.2072 and peg.2073 and peg.1474 and peg.1485 and peg.1486 and peg.492 and peg.1509 and peg.502 and peg.1211 and peg.1212 and peg.1148 and peg.2072 and peg.2073 and peg.2074 and peg.2075 and peg.2076 and peg.2077 and peg.2078 and peg.2079 and peg.2080 and peg.2081 and peg.2082 and peg.2083 and peg.2084 and peg.2085 and peg.2086 and peg.2087 and peg.2088 and peg.2089 and peg.2090 and peg.2091 and peg.2072 and peg.2073 and peg.2074 and peg.2075 and peg.2076 and peg.2077 and peg.2078 and peg.2079 and peg.2080 and peg.2081 and peg.2082 and peg.2083 and peg.2084 and peg.1444 and peg.1564 and peg.14 and peg.2072 and peg.2073 and peg.2074 and peg.2075 and peg.2076 and peg.2077 and peg.2078 and peg.2079 and peg.2080 and peg.2081 and peg.2082 and peg.2083 and peg.2084 and peg.2085 and peg.2086 and peg.2087 and peg.2088 and peg.2089 and peg.2090 and peg.2091 and peg.2092 and peg.1116 and peg.573 and peg.2064 and peg.2066 and peg.2067 and peg.2068 and peg.1211 and peg.1113 and peg.2064 and peg.1500 and peg.1786 and peg.1787 and peg.1788) or (peg.481 and peg.2072 and peg.2073 and peg.2074 and peg.2075 and peg.1786 and peg.1787 and peg.2072 and peg.2073 and peg.2074 and peg.2072 and peg.2073 and peg.2074 and peg.2075 and peg.2076 and peg.2077 and peg.2078 and peg.2079 and peg.2080 and peg.2081 and peg.2082 and peg.2083 and peg.2084 and peg.2085 and peg.2086 and peg.2087 and peg.2088 and peg.2089 and peg.2072 and peg.2073 and peg.2074 and peg.2075 and peg.2076 and peg.2077 and peg.2078 and peg.2079 and peg.492 and peg.494 and peg.360 and peg.362 and peg.2072 and peg.2073 and peg.2074 and peg.2075 and peg.2076 and peg.2077 and peg.2072 and peg.2073 and peg.2074 and peg.2075 and peg.2076 and peg.2077 and peg.2078 and peg.2079 and peg.2080 and peg.2081 and peg.2082 and peg.2083 and peg.2084 and peg.2085 and peg.2086 and peg.2087 and peg.2088 and peg.2072 and peg.2073 and peg.2074 and peg.2075 and peg.2076 and peg.2077 and peg.2078 and peg.2079 and peg.2080 and peg.2081 and peg.2082 and peg.2083 and peg.2084 and peg.2085 and peg.2086 and peg.2087 and peg.1968 and peg.1322 and peg.1786 and peg.1527 and peg.844 and peg.1021 and peg.1022 and peg.1500 and peg.1502 and peg.508 and peg.509 and peg.2072 and peg.2073 and peg.2074 and peg.2075 and peg.2076 and peg.2077 and peg.2078 and peg.2079 and peg.2080 and peg.2081 and peg.2082 and peg.2083 and peg.1602 and peg.1131 and peg.1434 and peg.502 and peg.503 and peg.504 and peg.2064 and peg.2066 and peg.1021 and peg.1573 and peg.473 and peg.2072 and peg.2058 and peg.2059 and peg.1485 and peg.1091 and peg.2520 and peg.2072 and peg.2073 and peg.2074 and peg.2075 and peg.2076 and peg.2077 and peg.2078 and peg.2079 and peg.2080 and peg.2081 and peg.2082 and peg.2083 and peg.2084 and peg.2085 and peg.2086 and peg.2058 and peg.502 and peg.503 and peg.1099 and peg.1523 and peg.1524 and peg.1523 and peg.961 and peg.9 and peg.2064 and peg.2066 and peg.2067 and peg.2072 and peg.2073 and peg.2074 and peg.2075 and peg.2076 and peg.2077 and peg.2078 and peg.2079 and peg.2080 and peg.2081 and peg.2082 and peg.2083 and peg.2084 and peg.2085 and peg.2086 and peg.2087 and peg.2088 and peg.2089 and peg.2090 and peg.1138 and peg.360 and peg.2072 and peg.2073 and peg.2074 and peg.2075 and peg.2076 and peg.2077 and peg.2078 and peg.2079 and peg.2080 and peg.2081 and peg.2082 and peg.2072 and peg.2073 and peg.2074 and peg.2075 and peg.2076 and peg.2077 and peg.2078 and peg.2079 and peg.2080 and peg.2081 and peg.1070 and peg.508 and peg.454 and peg.2072 and peg.2073 and peg.2074 and peg.2075 and peg.2076 and peg.2077 and peg.2078 and peg.2079 and peg.2080 and peg.2081 and peg.2082 and peg.2083 and peg.2084 and peg.2085 and peg.2072 and peg.2073 and peg.2074 and peg.2075 and peg.2076 and peg.2072 and peg.2073 and peg.2074 and peg.2075 and peg.2076 and peg.2077 and peg.2078 and peg.2079 and peg.2080 and peg.2072 and peg.2073 and peg.1474 and peg.1485 and peg.1486 and peg.492 and peg.1509 and peg.502 and peg.2072 and peg.2073 and peg.2074 and peg.2075 and peg.2076 and peg.2077 and peg.2078 and peg.1148 and peg.2072 and peg.2073 and peg.2074 and peg.2075 and peg.2076 and peg.2077 and peg.2078 and peg.2079 and peg.2080 and peg.2081 and peg.2082 and peg.2083 and peg.2084 and peg.2085 and peg.2086 and peg.2087 and peg.2088 and peg.2089 and peg.2090 and peg.2091 and peg.2072 and peg.2073 and peg.2074 and peg.2075 and peg.2076 and peg.2077 and peg.2078 and peg.2079 and peg.2080 and peg.2081 and peg.2082 and peg.2083 and peg.2084 and peg.1444 and peg.1564 and peg.14 and peg.2072 and peg.2073 and peg.2074 and peg.2075 and peg.2076 and peg.2077 and peg.2078 and peg.2079 and peg.2080 and peg.2081 and peg.2082 and peg.2083 and peg.2084 and peg.2085 and peg.2086 and peg.2087 and peg.2088 and peg.2089 and peg.2090 and peg.2091 and peg.2092 and peg.1116 and peg.573 and peg.2064 and peg.2066 and peg.2067 and peg.2068 and peg.1411 and peg.1113 and peg.2064 and peg.1500 and peg.1786 and peg.1787 and peg.1788) or (peg.481 and peg.2072 and peg.2073 and peg.2074 and peg.2075 and peg.1786 and peg.1787 and peg.2072 and peg.2073 and peg.2074 and peg.2072 and peg.2073 and peg.2074 and peg.2075 and peg.2076 and peg.2077 and peg.2078 and peg.2079 and peg.2080 and peg.2081 and peg.2082 and peg.2083 and peg.2084 and peg.2085 and peg.2086 and peg.2087 and peg.2088 and peg.2089 and peg.2072 and peg.2073 and peg.2074 and peg.2075 and peg.2076 and peg.2077 and peg.2078 and peg.2079 and peg.492 and peg.494 and peg.360 and peg.362 and peg.2072 and peg.2073 and peg.2074 and peg.2075 and peg.2076 and peg.2077 and peg.2072 and peg.2073 and peg.2074 and peg.2075 and peg.2076 and peg.2077 and peg.2078 and peg.2079 and peg.2080 and peg.2081 and peg.2082 and peg.2083 and peg.2084 and peg.2085 and peg.2086 and peg.2087 and peg.2088 and peg.2072 and peg.2073 and peg.2074 and peg.2075 and peg.2076 and peg.2077 and peg.2078 and peg.2079 and peg.2080 and peg.2081 and peg.2082 and peg.2083 and peg.2084 and peg.2085 and peg.2086 and peg.2087 and peg.1968 and peg.1322 and peg.1786 and peg.1527 and peg.844 and peg.1021 and peg.1022 and peg.1500 and peg.1502 and peg.508 and peg.509 and peg.2072 and peg.2073 and peg.2074 and peg.2075 and peg.2076 and peg.2077 and peg.2078 and peg.2079 and peg.2080 and peg.2081 and peg.2082 and peg.2083 and peg.1602 and peg.1131 and peg.1434 and peg.502 and peg.503 and peg.504 and peg.2064 and peg.2066 and peg.1021 and peg.1573 and peg.473 and peg.2072 and peg.2058 and peg.2059 and peg.1485 and peg.1091 and peg.2520 and peg.2072 and peg.2073 and peg.2074 and peg.2075 and peg.2076 and peg.2077 and peg.2078 and peg.2079 and peg.2080 and peg.2081 and peg.2082 and peg.2083 and peg.2084 and peg.2085 and peg.2086 and peg.2058 and peg.502 and peg.503 and peg.1099 and peg.1523 and peg.1524 and peg.1523 and peg.961 and peg.9 and peg.2064 and peg.2066 and peg.2067 and peg.2072 and peg.2073 and peg.2074 and peg.2075 and peg.2076 and peg.2077 and peg.2078 and peg.2079 and peg.2080 and peg.2081 and peg.2082 and peg.2083 and peg.2084 and peg.2085 and peg.2086 and peg.2087 and peg.2088 and peg.2089 and peg.2090 and peg.1138 and peg.360 and peg.2072 and peg.2073 and peg.2074 and peg.2075 and peg.2076 and peg.2077 and peg.2078 and peg.2079 and peg.2080 and peg.2081 and peg.2082 and peg.2072 and peg.2073 and peg.2074 and peg.2075 and peg.2076 and peg.2077 and peg.2078 and peg.2079 and peg.2080 and peg.2081 and peg.1070 and peg.508 and peg.454 and peg.2072 and peg.2073 and peg.2074 and peg.2075 and peg.2076 and peg.2077 and peg.2078 and peg.2079 and peg.2080 and peg.2081 and peg.2082 and peg.2083 and peg.2084 and peg.2085 and peg.2072 and peg.2073 and peg.2074 and peg.2075 and peg.2076 and peg.2072 and peg.2073 and peg.2074 and peg.2075 and peg.2076 and peg.2077 and peg.2078 and peg.2079 and peg.2080 and peg.2072 and peg.2073 and peg.1474 and peg.1485 and peg.1486 and peg.492 and peg.1509 and peg.502 and peg.1211 and peg.1212 and peg.1148 and peg.2072 and peg.2073 and peg.2074 and peg.2075 and peg.2076 and peg.2077 and peg.2078 and peg.2079 and peg.2080 and peg.2081 and peg.2082 and peg.2083 and peg.2084 and peg.2085 and peg.2086 and peg.2087 and peg.2088 and peg.2089 and peg.2090 and peg.2091 and peg.2072 and peg.2073 and peg.2074 and peg.2075 and peg.2076 and peg.2077 and peg.2078 and peg.2079 and peg.2080 and peg.2081 and peg.2082 and peg.2083 and peg.2084 and peg.1444 and peg.1564 and peg.14 and peg.2072 and peg.2073 and peg.2074 and peg.2075 and peg.2076 and peg.2077 and peg.2078 and peg.2079 and peg.2080 and peg.2081 and peg.2082 and peg.2083 and peg.2084 and peg.2085 and peg.2086 and peg.2087 and peg.2088 and peg.2089 and peg.2090 and peg.2091 and peg.2092 and peg.1116 and peg.573 and peg.2064 and peg.2066 and peg.2067 and peg.2068 and peg.1411 and peg.1113 and peg.2064 and peg.1500 and peg.1786 and peg.1787 and peg.1788)

277. Carbon-dioxide:L-glutamine amido-ligase (ADP-forming, (rxn00414), EC 6.3.5.5
   H2O + 2 ATP + L-Glutamine + H2CO3 -> 2 ADP + Phosphate + L-Glutamate + H+ + Carbamoylphosphate  (cytosol)
   Genes: peg.1078 and peg.1078 and peg.1079

278. GLUt4i (rxn05298)
   L-Glutamate [extracellular] + Na+ [extracellular] <-> L-Glutamate [cytosol] + Na+ [cytosol]
   Genes: peg.374

279. glutathione hydralase (periplasmic) (rxn00350), EC 2.3.2.2
   H2O + GSH <-> L-Glutamate + Cys-Gly  (cytosol)
   Genes: peg.146

280. (5-Glutamyl)-peptide:amino-acid 5-glutamyltransferase (rxn02791), EC 2.3.2.2
   L-Glutamate + L-3-Cyanoalanine <-> H2O + gamma-Glutamyl-beta-cyanoalanine  (cytosol)
   Genes: peg.146

281. GLUt2 (rxn05297)
   L-Glutamate [extracellular] + H+ [extracellular] <-> L-Glutamate [cytosol] + H+ [cytosol]
   Genes: peg.2213

282. (5-Glutamyl)-peptide:amino-acid 5-glutamyltransferase (rxn02792), EC 2.3.2.2
   L-Glutamate + H+ + L-3-Cyanoalanine -> H2O + CO2 + gamma-Glutamyl-3-aminopropiononitrile  (cytosol)
   Genes: peg.146

283. N-Succinyl-L-2,6-diaminoheptanedioate:2-ocoglytarate (rxn03087), EC 2.6.1.17
   2-Oxoglutarate + N-Succinyl-L-2,6-diaminopimelate <-> L-Glutamate + N-Succinyl-L-2-amino-6-oxopimelate  (cytosol)
   Genes: peg.2374

284. 4-Hydroxy-L-glutamate:2-oxoglutarate aminotransferase (rxn02339), EC 2.6.1.23
   2-Oxoglutarate + 4-Hydroxy-L-glutamate <-> L-Glutamate + 4-Hydroxy-2-oxoglutarate  (cytosol)
   Genes: peg.1822

285. 10-Formyltetrahydrofolate:L-glutamate ligase (ADP-forming) (rxn01210), EC 6.3.2.12
   ATP + L-Glutamate + 10-Formyltetrahydrofolate -> ADP + Phosphate + H+ + 10-Formyl-THF-L-glutamate  (cytosol)
   Genes: peg.1508

286. Carbamoyl-phosphate:L-aspartate carbamoyltransferase (rxn01018), EC 2.1.3.2
   L-Aspartate + Carbamoylphosphate -> Phosphate + 2 H+ + N-Carbamoyl-L-aspartate  (cytosol)
   Genes: peg.1076

287. (S)-Dihydroorotate amidohydrolase (rxn01465), EC 3.5.2.3
   H2O + S-Dihydroorotate <-> H+ + N-Carbamoyl-L-aspartate  (cytosol)
   Genes: peg.1077

288. Dipeptide transport via ABC system (ala-leu) (rxn05544), EC 3.6.3.23, 3.A.1.5.-
   H2O [cytosol] + ATP [cytosol] + Ala-Leu [extracellular] -> ADP [cytosol] + Phosphate [cytosol] + H+ [cytosol] + Ala-Leu [cytosol]
   Genes: peg.144

289. 6-Amino-2-oxohexanoate cyclation (rxn02916)
   2-Oxo-6-aminocaproate -> H2O + H+ + delta1-Piperideine-2-carboxylate  (cytosol)
   Genes: UNIVERSAL

290. Deoxyribose transport via ABC system (rxn05549), EC 3.6.3.17
   H2O [cytosol] + ATP [cytosol] + Thyminose [extracellular] -> ADP [cytosol] + Phosphate [cytosol] + H+ [cytosol] + Thyminose [cytosol]
   Genes: peg.203

291. magnesium transport in/out via permease (no H+) (rxn05616), EC 1.A.35.-.-
   Mg [extracellular] -> Mg [cytosol]
   Genes: UNIVERSAL

292. 2,3-Dihydroxy-3-methylbutanoate:NADP+ oxidoreductase (isomerizing) (rxn02186), EC 1.1.1.86
   NADPH + H+ + ALCTT <-> NADP + 2,3-Dihydroxy-isovalerate  (cytosol)
   Genes: peg.1910

293. GTP:cytidine 5'-phosphotransferase (rxn00369), EC 2.7.1.48
   GTP + Cytidine <-> GDP + CMP  (cytosol)
   Genes: peg.1467

294. L-methionine R-oxide transport via ABC system (rxn05614)
   H2O [cytosol] + ATP [cytosol] + L-methionine R-oxide [extracellular] -> ADP [cytosol] + Phosphate [cytosol] + H+ [cytosol] + L-methionine R-oxide [cytosol]
   Genes: (peg.426 and peg.427 and peg.428 and peg.2279 and peg.426 and peg.427) or (peg.762 and peg.763 and peg.764 and peg.2279 and peg.426 and peg.427) or (peg.426 and peg.427 and peg.428 and peg.426 and peg.426 and peg.427) or (peg.762 and peg.763 and peg.764 and peg.426 and peg.426 and peg.427) or (peg.426 and peg.427 and peg.428 and peg.762 and peg.426 and peg.427) or (peg.762 and peg.763 and peg.764 and peg.762 and peg.426 and peg.427) or (peg.426 and peg.427 and peg.428 and peg.2279 and peg.762 and peg.763) or (peg.762 and peg.763 and peg.764 and peg.2279 and peg.762 and peg.763) or (peg.426 and peg.427 and peg.428 and peg.426 and peg.762 and peg.763) or (peg.762 and peg.763 and peg.764 and peg.426 and peg.762 and peg.763) or (peg.426 and peg.427 and peg.428 and peg.762 and peg.762 and peg.763) or (peg.762 and peg.763 and peg.764 and peg.762 and peg.762 and peg.763)

295. isopentadecanoyl-lipoteichoic acid synthesis (n=24), linked, glucose substituted (rxn10304), EC 2.4.1.52
   24 UDP-glucose + Isopentadecanoyllipoteichoic acid (n=24), linked, unsubstituted <-> 24 UDP + Isopentadecanoyllipoteichoic acid (n=24), linked, glucose substituted  (cytosol)
   Genes: (peg.528) or (peg.877)

296. iron (III) dicitrate transport via ABC system (rxn05557)
   H2O [cytosol] + ATP [cytosol] + 2 Citrate [extracellular] + fe3 [extracellular] -> ADP [cytosol] + Phosphate [cytosol] + H+ [cytosol] + 2 Citrate [cytosol] + fe3 [cytosol]
   Genes: (peg.576) or (peg.690)

297. Fe(II):oxygen oxidoreductase (rxn00056), EC 1.16.3.1
   O2 + 4 H+ + 4 Fe2+ <-> 2 H2O + 4 fe3  (cytosol)
   Genes: peg.1986

298. aldehyde dehydrogenase (glyoxylate, NAD) (rxn05734)
   H2O + NAD + Glyoxalate <-> NADH + 2 H+ + Oxalate  (cytosol)
   Genes: (peg.1807) or (peg.1970)

299. isoheptadecanoyl-UDP-glucosyltransferase (monoglucosyl) (rxn10283)
   UDP-glucose + 1,2-Diisoheptadecanoyl-sn-glycerol <-> UDP + Monoglucosyl-1,2 diisoheptadecanoylglycerol  (cytosol)
   Genes: peg.864

300. isoheptadecanoyl-UDP-glucosyltransferase (diglucosyl) (rxn10274)
   UDP-glucose + Monoglucosyl-1,2 diisoheptadecanoylglycerol <-> UDP + Diglucosyl-1,2 diisoheptadecanoylglycerol  (cytosol)
   Genes: peg.864

301. isoheptadecanoyl-lipoteichoic acid synthesis (n=24), linked, unsubstituted (rxn10292), EC 2.7.8.12
   24 CDPglycerol + Diglucosyl-1,2 diisoheptadecanoylglycerol <-> 24 CMP + Isoheptadecanoyllipoteichoic acid (n=24), linked, unsubstituted  (cytosol)
   Genes: INITIAL GAP FILLING

302. isoheptadecanoyl-lipoteichoic acid synthesis (n=24), linked, N-acetylglucosamine substituted (rxn10310), EC 2.7.8.-
   24 UDP-N-acetylglucosamine + Isoheptadecanoyllipoteichoic acid (n=24), linked, unsubstituted <-> 24 UDP + Isoheptadecanoyllipoteichoic acid (n=24), linked, N-acetyl-D-glucosamine  (cytosol)
   Genes: peg.702

303. isoheptadecanoyl-lipoteichoic acid synthesis (n=24), unlinked, D-alanine substituted (rxn10319)
   24 ATP + 24 D-Alanine + Isoheptadecanoyllipoteichoic acid (n=24), linked, unsubstituted -> 24 PPi + 24 AMP + Isoheptadecanoyllipoteichoic acid (n=24), linked, D-alanine substituted  (cytosol)
   Genes: peg.786

304. isoheptadecanoyl-lipoteichoic acid synthesis (n=24), linked, glucose substituted (rxn10301), EC 2.4.1.52
   24 UDP-glucose + Isoheptadecanoyllipoteichoic acid (n=24), linked, unsubstituted <-> 24 UDP + Isoheptadecanoyllipoteichoic acid (n=24), linked, glucose substituted  (cytosol)
   Genes: (peg.528) or (peg.877)

305. Hypoxanthine ion-coupled transport (rxn05201)
   H+ [extracellular] + HYXN [extracellular] <-> H+ [cytosol] + HYXN [cytosol]
   Genes: peg.2093

306. ATP:lipoate adenylyltransferase (rxn07584), EC 2.7.7.63
   ATP + H+ + Lipoate <-> PPi + Lipoyl-AMP  (cytosol)
   Genes: (peg.547) or (peg.872) or (peg.1396) or (peg.322)

307. rxn03906, EC 1.14.13.1
   NADH + O2 + 2 H+ + 1-Hydroxy-2-naphthoate -> H2O + NAD + CO2 + 1,2-Naphthalenediol  (cytosol)
   Genes: peg.2140

308. 2',3'-Cyclic GMP 3'-nucleotidohydrolase (rxn03483), EC 3.1.4.16
   H2O + 2',3'-Cyclic GMP -> Gp  (cytosol)
   Genes: (peg.91) or (peg.870)

309. 2-(beta-D-Glucosyl)-sn-glycerol ABC transport (rxn05194)
   H2O [cytosol] + ATP [cytosol] + 2-(beta-D-Glucosyl)-sn-glycerol [extracellular] -> ADP [cytosol] + Phosphate [cytosol] + H+ [cytosol] + 2-(beta-D-Glucosyl)-sn-glycerol [cytosol]
   Genes: peg.150

310. NCAIR synthetase and NCAIR mutase (rxn05229)
   ATP + H2CO3 + AIR -> ADP + Phosphate + H+ + 5'-Phosphoribosyl-4-carboxy-5-aminoimidazole  (cytosol)
   Genes: peg.902 and peg.902 and peg.903

311. ATP synthase (four protons for one ATP) (rxn10042), EC 3.6.3.14
   ADP [cytosol] + Phosphate [cytosol] + 4 H+ [extracellular] <-> H2O [cytosol] + ATP [cytosol] + 3 H+ [cytosol]
   Genes: peg.1951 and peg.1952 and peg.1953 and peg.1954 and peg.1955 and peg.1956 and peg.1957 and peg.1951 and peg.1952 and peg.1953 and peg.1951 and peg.1952 and peg.1953 and peg.1954 and peg.1955 and peg.1956 and peg.1951 and peg.1952 and peg.1953 and peg.1954 and peg.1955 and peg.1951 and peg.1952 and peg.1953 and peg.1954 and peg.1951 and peg.1952 and peg.1953 and peg.1954 and peg.1955 and peg.1956 and peg.1957 and peg.1958 and peg.1951 and peg.1952 and peg.1951

312. ATP:Sedoheptulose 7-phosphate 1-phosphotransferase (rxn01343), EC 2.7.1.11
   ATP + Sedoheptulose7-phosphate <-> ADP + Sedoheptulose 1,7-bisphosphate  (cytosol)
   Genes: peg.1544

313. Ribonucleotide reductase: GTP (rxn05234), EC 1.17.4.2
   GTP + trdrd -> H2O + dGTP + trdox  (cytosol)
   Genes: peg.2427

314. isopentadecanoyl-UDP-glucosyltransferase (monoglucosyl) (rxn10286)
   UDP-glucose + 1,2-Diisopentadecanoyl-sn-glycerol <-> UDP + Monoglucosyl-1,2 diisopentadecanoylglycerol  (cytosol)
   Genes: peg.864

315. isopentadecanoyl-UDP-glucosyltransferase (diglucosyl) (rxn10277)
   UDP-glucose + Monoglucosyl-1,2 diisopentadecanoylglycerol <-> UDP + Diglucosyl-1,2 diisopentadecanoylglycerol  (cytosol)
   Genes: peg.864

316. Vitamin ABC transport (rxn05187)
   H2O [cytosol] + ATP [cytosol] + Vitamin B12 [extracellular] -> ADP [cytosol] + Phosphate [cytosol] + H+ [cytosol] + Vitamin B12 [cytosol]
   Genes: peg.575

317. salicylate,NADH:oxygen oxidoreductase (rxn04745), EC 1.14.13.1
   NADH + O2 + 2 H+ + 4-Hydroxymethylsalicylate -> H2O + NAD + CO2 + 4-Hydroxymethylcatechol  (cytosol)
   Genes: peg.2140

318. Imidazole acetaldehyde:NAD+ oxidoreductase (rxn02853), EC 1.2.1.3
   H2O + NAD + Imidazole acetaldehyde <-> NADH + 2 H+ + 4-Imidazoleacetate  (cytosol)
   Genes: (peg.1807) or (peg.1970)

319. SERt2 (rxn05307), EC 2.A.42.-.-
   L-Serine [extracellular] + H+ [extracellular] <-> L-Serine [cytosol] + H+ [cytosol]
   Genes: (peg.1540) or (peg.2263)

320. isohexadecanoyl-UDP-glucosyltransferase (monoglucosyl) (rxn10288)
   UDP-glucose + 1,2-Diisohexadecanoyl-sn-glycerol <-> UDP + Monoglucosyl-1,2 diisohexadecanoylglycerol  (cytosol)
   Genes: peg.864

321. isohexadecanoyl-UDP-glucosyltransferase (diglucosyl) (rxn10279)
   UDP-glucose + Monoglucosyl-1,2 diisohexadecanoylglycerol <-> UDP + Diglucosyl-1,2 diisohexadecanoylglycerol  (cytosol)
   Genes: peg.864

322. FMNH2:NADP+ oxidoreductase (rxn03975), EC 1.5.1.29
   NADP + flavin_mononucleotide reduced_C17H22N4O9P <-> NADPH + FMN + H+  (cytosol)
   Genes: peg.334

323. FMNH2:NAD+ oxidoreductase (rxn03974), EC 1.5.1.29
   NAD + flavin_mononucleotide reduced_C17H22N4O9P <-> NADH + FMN + H+  (cytosol)
   Genes: peg.334

324. Fe(III)dicitrate-ABC transport (rxn05189), EC 3.6.3.34, 7.2.2.r
   H2O [cytosol] + ATP [cytosol] + Fe(III)dicitrate [extracellular] -> ADP [cytosol] + Phosphate [cytosol] + H+ [cytosol] + Fe(III)dicitrate [cytosol]
   Genes: (peg.576) or (peg.690)

325. Orthophosphate-ABC transport (rxn05145), EC 3.6.3.27, 3.A.1.7.-, 7.3.2.1
   H2O [cytosol] + ATP [cytosol] + Phosphate [extracellular] <-> ADP [cytosol] + 2 Phosphate [cytosol] + H+ [cytosol]
   Genes: peg.1259 and peg.1259 and peg.1261 and peg.1259 and peg.1261 and peg.1262

326. 3-Oxooctodecanoyl-ACP:malonyl-[acyl-carrier-protein] C-acyltransferase (decarboxylating) (rxn05460), EC 2.3.1.0
   H+ + hexadecanoyl-acp + Malonyl-acyl-carrierprotein- -> CO2 + ACP + 3-Oxooctodecanoyl-ACP  (cytosol)
   Genes: peg.832 and peg.832 and peg.833

327. 3-Hydroxyoctodecanoyl-ACP:NADP+ oxidoreductase (rxn05461), EC 1.1.1.0
   NADPH + H+ + 3-Oxooctodecanoyl-ACP <-> NADP + 3-Hydroxyoctodecanoyl-ACP  (cytosol)
   Genes: peg.1106

328. trans-Octodec-2-enoyl-ACP hydro-lyase (rxn05462), EC 4.2.1.0
   3-Hydroxyoctodecanoyl-ACP <-> H2O + trans-Octodec-2-enoyl-ACP  (cytosol)
   Genes: peg.1949

329. trans-Octodec-2-enoyl-ACP:NAD+ oxidoreductase (A-specific) (rxn05464), EC 1.3.1.0
   NADH + H+ + trans-Octodec-2-enoyl-ACP -> NAD + Octodecanoyl-ACP  (cytosol)
   Genes: peg.858

330. myristoyl-UDP-glucosyltransferase (monoglucosyl) (rxn10281)
   UDP-glucose + 1,2-Diacyl-sn-glycerol ditetradecanoyl <-> UDP + Monoglucosyl-1,2 dimyristoylglycerol  (cytosol)
   Genes: peg.864

331. myristoyl-UDP-glucosyltransferase (diglucosyl) (rxn10272)
   UDP-glucose + Monoglucosyl-1,2 dimyristoylglycerol <-> UDP + Diglucosyl-1,2 dimyristoylglycerol  (cytosol)
   Genes: peg.864

332. iron (II) transport via ABC system (rxn05555)
   H2O [cytosol] + ATP [cytosol] + Fe2+ [extracellular] -> ADP [cytosol] + Phosphate [cytosol] + H+ [cytosol] + Fe2+ [cytosol]
   Genes: UNIVERSAL

333. (S)-3-Hydroxytetradecanoyl-CoA hydro-lyase (rxn03241), EC 4.2.1.17
   (S)-3-Hydroxytetradecanoyl-CoA <-> H2O + (2E)-Tetradecenoyl-CoA  (cytosol)
   Genes: peg.168

334. acyl-CoA dehydrogenase (tetradecanoyl-CoA) (rxn10014), EC 1.3.99.3
   NADH + H+ + (2E)-Tetradecenoyl-CoA -> NAD + Myristoyl-CoA  (cytosol)
   Genes: (peg.2122) or (peg.120)

335. arsenite transporter via uniport (rxn05507)
   Arsenite [cytosol] <-> Arsenite [extracellular]
   Genes: peg.1616

336. UDPglucose pyrophosphohydrolase (rxn00212), EC 3.6.1.8
   H2O + UDP-glucose -> Glucose-1-phosphate + UMP  (cytosol)
   Genes: peg.776

337. 2'-Deoxycytidine diphosphate:oxidized-thioredoxin 2'-oxidoreductase (rxn06076), EC 1.17.4.1
   CDP + trdrd -> H2O + dCDP + trdox  (cytosol)
   Genes: peg.686 and peg.687 and peg.686 and peg.686 and peg.687 and peg.688

338. myristoyl-lipoteichoic acid synthesis (n=24), linked, glucose substituted (rxn10299), EC 2.4.1.52
   24 UDP-glucose + Myristoyllipoteichoic acid (n=24), linked, unsubstituted <-> 24 UDP + Myristoyllipoteichoic acid (n=24), linked, glucose substituted  (cytosol)
   Genes: (peg.528) or (peg.877)

339. rxn05023, EC 3.1.2.-
   H2O + 1,4-Dihydroxy-2-naphthoyl-CoA -> CoA + H+ + 1-4-Dihydroxy-2-naphthoate  (cytosol)
   Genes: UNIVERSAL

340. 1,4-dihydroxy-2-naphthoate octaprenyltransferase (rxn08333), EC 2.5.1.74
   H+ + 1-4-Dihydroxy-2-naphthoate + Farnesylfarnesylgeraniol -> CO2 + PPi + 2-Demethylmenaquinol 8  (cytosol)
   Genes: peg.881

341. fumarate reductase (rxn08528), EC 1.3.99.1
   Fumarate + 2-Demethylmenaquinol 8 <-> Succinate + 2-Demethylmenaquinone 8  (cytosol)
   Genes: peg.1032

342. fumarate reductase (rxn08527), EC 1.3.99.1
   Fumarate + Menaquinol 8 <-> Succinate + Menaquinone 8  (cytosol)
   Genes: peg.1032 and peg.1033

343. succinate dehydrogenase (irreversible) (rxn09272), EC 1.3.99.1
   Succinate + Ubiquinone-8 <-> Fumarate + Ubiquinol-8  (cytosol)
   Genes: peg.1032 and peg.1033

344. NADH dehydrogenase (menaquinone-8 & 0 protons) (rxn08971), EC 1.6.5.3
   NADH + H+ + Menaquinone 8 -> NAD + Menaquinol 8  (cytosol)
   Genes: peg.792

345. NADH dehydrogenase (demethylmenaquinone-8 & 0 protons) (rxn08976), EC 1.6.5.3
   NADH + H+ + 2-Demethylmenaquinone 8 -> NAD + 2-Demethylmenaquinol 8  (cytosol)
   Genes: peg.792

346. S-adenosylmethione:2-demethylmenaquinone methyltransferase (rxn10094)
   S-Adenosyl-L-methionine + 2-Demethylmenaquinone 8 -> S-Adenosyl-homocysteine + H+ + Menaquinone 8  (cytosol)
   Genes: (peg.1337) or (peg.201)

347. Methyltransferase (rxn11944), EC 2.1.1.-
   S-Adenosyl-homocysteine + H+ + 5-Methyltetrahydropteroyltri-L-glutamate <-> S-Adenosyl-L-methionine + Tetrahydropteroyltri-L-glutamate  (cytosol)
   Genes: peg.351

348. rxn04133
   H2O + 5-Hydroxyisourate -> CO2 + (S)(+)-Allantoin_C4H6N4O3  (cytosol)
   Genes: none (spontaneous)

349. FACOAL140(ISO) (rxn05247), EC 6.2.1.3
   ATP + CoA + H+ + fa1 -> PPi + AMP + fa1coa  (cytosol)
   Genes: (peg.170) or (peg.537)

350. Ribonucleotide reductase: ATP (rxn05232), EC 1.17.4.2
   ATP + trdrd -> H2O + dATP + trdox  (cytosol)
   Genes: peg.2427

351. Cobalt-ABC transport (rxn05166)
   H2O [cytosol] + ATP [cytosol] + Co2+ [extracellular] -> ADP [cytosol] + Phosphate [cytosol] + H+ [cytosol] + Co2+ [cytosol]
   Genes: peg.2061

352. chlorideion transport out via diffusion (rxn10473)
   Cl- [extracellular] <-> Cl- [cytosol]
   Genes: UNIVERSAL

353. 3-Phospho-D-glyceroyl phosphate phosphohydrolase (rxn01103), EC 3.6.1.7
   H2O + 1,3-Bisphospho-D-glycerate -> Phosphate + 2 H+ + 3-Phosphoglycerate  (cytosol)
   Genes: peg.1275

354. Biotin ABC transporter (rxn05223)
   H2O [cytosol] + ATP [cytosol] + BIOT [extracellular] -> ADP [cytosol] + Phosphate [cytosol] + H+ [cytosol] + BIOT [cytosol]
   Genes: peg.2119

355. NADH dehydrogenase (ubiquinone-8 ) (rxn08975), EC 1.6.5.3
   NADH + H+ + Ubiquinone-8 -> NAD + Ubiquinol-8  (cytosol)
   Genes: peg.792

356. Sodium-alaninie symporter (rxn05215)
   L-Alanine [extracellular] + Na+ [extracellular] <-> L-Alanine [cytosol] + Na+ [cytosol]
   Genes: peg.860

357. UDP-N-acetylmuramate:L-alanine ligase (ADP-forming) (rxn02286), EC 6.3.2.8
   ATP + L-Alanine + UDP-MurNAc -> ADP + Phosphate + H+ + UDP-N-acetylmuramoyl-L-alanine  (cytosol)
   Genes: peg.1584

358. UDP-N-acetylmuramoyl-L-alanine:D-glutamate ligase(ADP-forming) (rxn02008), EC 6.3.2.9
   ATP + D-Glutamate + UDP-N-acetylmuramoyl-L-alanine -> ADP + Phosphate + H+ + UDP-N-acetylmuramoyl-L-alanyl-D-glutamate  (cytosol)
   Genes: peg.1061

359. Dipeptide transport via ABC system (gly-glu) (rxn05534)
   H2O [cytosol] + ATP [cytosol] + gly-glu-L [extracellular] -> ADP [cytosol] + Phosphate [cytosol] + H+ [cytosol] + gly-glu-L [cytosol]
   Genes: peg.144

360. manganese transport in via proton symport (rxn05618), EC 2.A.55.-.-
   Mn2+ [extracellular] + H+ [extracellular] -> Mn2+ [cytosol] + H+ [cytosol]
   Genes: peg.941

361. rxn07468, EC 1.14.99.-
   Dehydrosqualene -> 6 H+ + 4,4'-Diaponeurosporene  (cytosol)
   Genes: peg.2375

362. Urea-1-carboxylate amidohydrolase (rxn00002), EC 3.5.1.54
   H2O + 3 H+ + Allophanate -> 2 CO2 + 2 NH3  (cytosol)
   Genes: peg.1464 and peg.1465 and peg.1464

363. Manganese-ABC transport (rxn05149), EC 3.6.3.35, 3.A.1.15.-, 7.2.2.c
   H2O [cytosol] + ATP [cytosol] + Mn2+ [extracellular] -> ADP [cytosol] + Phosphate [cytosol] + Mn2+ [cytosol] + H+ [cytosol]
   Genes: peg.591 and peg.592 and peg.593 and peg.591 and peg.592 and peg.591

364. molybdate transport via ABC system (rxn05619), EC 3.6.3.29, 3.A.1.8.-
   H2O [cytosol] + ATP [cytosol] + Molybdate [extracellular] -> ADP [cytosol] + Phosphate [cytosol] + H+ [cytosol] + Molybdate [cytosol]
   Genes: peg.2115 and peg.2116 and peg.2115

365. Unbranched phosphatidylglycerol synthesis (rxn12468)
   0.0005013 Phosphatidylglycerol ditetradecanoyl + 0.0004623 Phosphatidylglycerol dihexadecanoyl + 0.000429 Phosphatidylglycerol dioctadecanoyl <-> Unbranched phosphatidylglycerol  (cytosol)
   Genes: UNIVERSAL

366. (S)-3-Hydroxyhexadecanoyl-CoA:NAD+ oxidoreductase (rxn03239), EC 1.1.1.35
   NAD + (S)-3-Hydroxyhexadecanoyl-CoA <-> NADH + H+ + 3-Oxopalmitoyl-CoA  (cytosol)
   Genes: (peg.168) or (peg.2178)